Cofactor and Prosthetic Group Biosynthesis in Neisseria shayeganii 871
Subsystem of EMBL GEMs Neisseria shayeganii 871, a genome-scale metabolic model of Neisseria shayeganii 871. It holds 107 reactions and 92 genes.
The model file names no subsystems; reactions are grouped by the subsystem or pathway that their identifiers have in BiGG, VMH, KEGG or MetaCyc, so a group may be only a fragment of its pathway.

reaction | equation | compartment | EC | gene rule | PMID
ADCS: 4-amino-4-deoxychorismate synthase | Chorismate + L-Glutamine -> 4-amino-4-deoxychorismate + L-Glutamate | cytosol | 2.6.1.85 | WP_009119873.1 | -
ADCL: 4-aminobenzoate synthase | 4-amino-4-deoxychorismate -> 4-Aminobenzoate + H+ + Pyruvate | cytosol | 4.1.3.38 | WP_009118469.1 or WP_009119873.1 | -
DHPS2: Dihydropteroate synthase | 4-Aminobenzoate + 6-hydroxymethyl-dihydropterin pyrophosphate -> Dihydropteroate + Diphosphate | cytosol | 2.5.1.15 | WP_040659932.1 | -
DHFS: Dihydrofolate synthase | ATP + Dihydropteroate + L-Glutamate -> ADP + 7,8-Dihydrofolate + H+ + Phosphate | cytosol | 6.3.2.17 | WP_009119294.1 | -
DHFR: Dihydrofolate reductase | 7,8-Dihydrofolate + H+ + NADPH <-> NADP+ + 5,6,7,8-Tetrahydrofolate | cytosol | 1.5.1.3 | WP_009118526.1 or WP_009118691.1 | -
DXPS: 1-deoxy-D-xylulose 5-phosphate synthase | Glyceraldehyde 3-phosphate + H+ + Pyruvate -> CO2 + 1-deoxy-D-xylulose 5-phosphate | cytosol | 2.2.1.7 | WP_009119718.1 | -
DXPRIi: 1-deoxy-D-xylulose reductoisomerase | 1-deoxy-D-xylulose 5-phosphate + H+ + NADPH -> 2-C-methyl-D-erythritol 4-phosphate + NADP+ | cytosol | 1.1.1.267 | WP_009119120.1 | -
MEPCT: 2-C-methyl-D-erythritol 4-phosphate cytidylyltransferase | 2-C-methyl-D-erythritol 4-phosphate + CTP + H+ -> 4-(cytidine 5'-diphospho)-2-C-methyl-D-erythritol + Diphosphate | cytosol | 2.7.7.60 | WP_009118710.1 | -
CDPMEK: 4-(cytidine 5'-diphospho)-2-C-methyl-D-erythritol kinase | 4-(cytidine 5'-diphospho)-2-C-methyl-D-erythritol + ATP -> 2-phospho-4-(cytidine 5'-diphospho)-2-C-methyl-D-erythritol + ADP + H+ | cytosol | 2.7.1.148 | WP_009119676.1 | -
MECDPS: 2-C-methyl-D-erythritol 2,4-cyclodiphosphate synthase | 2-phospho-4-(cytidine 5'-diphospho)-2-C-methyl-D-erythritol -> 2-C-methyl-D-erythritol 2,4-cyclodiphosphate + CMP | cytosol | 4.6.1.12 | WP_009118709.1 | -
MECDPDH2: 2C-methyl-D-erythritol 2,4 cyclodiphosphate dehydratase | 2-C-methyl-D-erythritol 2,4-cyclodiphosphate + NADH -> 1-hydroxy-2-methyl-2-(E)-butenyl 4-diphosphate + H2O + NAD+ | cytosol | - | WP_009118634.1 | -
DMPPS: 1-hydroxy-2-methyl-2-(E)-butenyl 4-diphosphate reductase (dmpp) | H+ + 1-hydroxy-2-methyl-2-(E)-butenyl 4-diphosphate + NADH -> Dimethylallyl diphosphate + H2O + NAD+ | cytosol | 1.17.1.2 | WP_009118917.1 or WP_040659897.1 | -
DMATT: Dimethylallyltranstransferase | Dimethylallyl diphosphate + Isopentenyl diphosphate -> Geranyl diphosphate + Diphosphate | cytosol | 2.5.1.1 | WP_009119269.1 | -
GRTT: Geranyltranstransferase | Geranyl diphosphate + Isopentenyl diphosphate -> Farnesyl diphosphate + Diphosphate | cytosol | 2.5.1.10 | WP_009119269.1 or WP_040660317.1 | -
OCTDPS: Octaprenyl pyrophosphate synthase | Farnesyl diphosphate + 5 Isopentenyl diphosphate -> All-trans-Octaprenyl diphosphate + 5 Diphosphate | cytosol | 2.5.1.90 | WP_009118614.1 | -
DHNAOT: 1,4-dihydroxy-2-naphthoate octaprenyltransferase | 1,4-Dihydroxy-2-naphthoate + All-trans-Octaprenyl diphosphate -> 2-Demethylmenaquinone 8 + CO2 + H+ + Diphosphate | cytosol | - | WP_009118196.1 | -
AMMQT8_2: S-adenosylmethione:2-demethylmenaquinone methyltransferase | 2-Demethylmenaquinone 8 + S-Adenosyl-L-methionine -> S-Adenosyl-L-homocysteine + H+ + Menaquinone 8 | cytosol | - | WP_009118215.1 or WP_009119382.1 | -
DHNAOT4: 1,4-dihydroxy-2-naphthoate octaprenyltransferase | 1,4-Dihydroxy-2-naphthoate + H+ + All-trans-Octaprenyl diphosphate -> 2-Demethylmenaquinol 8 + CO2 + Diphosphate | cytosol | 2.5.1.74 | WP_009118196.1 | -
AMMQLT8: S-adenosylmethione:2-demthylmenaquinole methyltransferase (menaquinone 8) | 2-Demethylmenaquinol 8 + S-Adenosyl-L-methionine -> S-Adenosyl-L-homocysteine + H+ + Menaquinol 8 | cytosol | 2.1.1.163 | WP_009119382.1 | -
HBZOPT: Hydroxybenzoate octaprenyltransferase | 4-Hydroxybenzoate + All-trans-Octaprenyl diphosphate -> 3-Octaprenyl-4-hydroxybenzoate + Diphosphate | cytosol | 2.5.1.39 | WP_009119316.1 | -
OPHBDC: Octaprenyl-hydroxybenzoate decarboxylase | 3-Octaprenyl-4-hydroxybenzoate + H+ -> 2-Octaprenylphenol + CO2 | cytosol | 4.1.1.98 | WP_009118788.1 | -
OPHHX: 2-Octaprenylphenol hydroxylase | 2-Octaprenylphenol + 0.5 O2 -> 2-Octaprenyl-6-hydroxyphenol | cytosol | - | WP_009119417.1 | -
UDCPDPS: Undecaprenyl diphosphate synthase | Farnesyl diphosphate + 8 Isopentenyl diphosphate -> 8 Diphosphate + Undecaprenyl diphosphate | cytosol | 2.5.1, 2.5.1.31, 2.5.1. | WP_009119111.1 | -
IPDPS: 1-hydroxy-2-methyl-2-(E)-butenyl 4-diphosphate reductase (ipdp) | H+ + 1-hydroxy-2-methyl-2-(E)-butenyl 4-diphosphate + NADH -> H2O + Isopentenyl diphosphate + NAD+ | cytosol | 1.17.1.2 | WP_009118917.1 or WP_040659897.1 | -
PDX5PS: Pyridoxine 5'-phosphate synthase | 1-deoxy-D-xylulose 5-phosphate + NAD+ + O-Phospho-4-hydroxy-L-threonine -> CO2 + H+ + 2 H2O + NADH + Pyridoxine 5'-phosphate + Phosphate | cytosol | - | WP_009118249.1 and WP_009118915.1 | -
PDX5POi: Pyridoxine 5'-phosphate oxidase | O2 + Pyridoxine 5'-phosphate -> Hydrogen peroxide + Pyridoxal 5'-phosphate | cytosol | 1.4.3.5 | WP_009118390.1 or WP_009119398.1 | -
ALATA_D2: D-alanine transaminase | D-Alanine + Pyridoxal 5'-phosphate -> Pyridoxamine 5'-phosphate + Pyruvate | cytosol | - | WP_009118047.1 | -
HYPOE: Hypothetical enyme | H2O + Pyridoxamine 5'-phosphate -> Phosphate + Pyridoxamine | cytosol | 3.1.3.74 | - | -
PYAM5PO: Pyridoxamine 5'-phosphate oxidase | H2O + O2 + Pyridoxamine 5'-phosphate -> Hydrogen peroxide + Ammonium + Pyridoxal 5'-phosphate | cytosol | 1.4.3.5 | WP_009118390.1 or WP_009119398.1 | -
ALATA_L2: Alanine transaminase | L-Alanine + Pyridoxal 5'-phosphate -> Pyridoxamine 5'-phosphate + Pyruvate | cytosol | - | WP_009118047.1 | -
PDXPP: Pyridoxine 5-phosphate phosphatase | H2O + Pyridoxine 5'-phosphate -> Phosphate + Pyridoxine | cytosol | 3.1.3.74 | - | -
THZPSN: Thiazole phosphate synthesis | ATP + L-Cysteine + 1-deoxy-D-xylulose 5-phosphate + L-Tyrosine -> 4-Methyl-5-(2-phosphoethyl)-thiazole + L-Alanine + AMP + CO2 + H+ + H2O + Diphosphate + 4-Hydroxy-benzyl alcohol | cytosol | - | WP_009118081.1 or WP_009120120.1 | -
TMPPP: Thiamine-phosphate diphosphorylase | 2-Methyl-4-amino-5-hydroxymethylpyrimidine diphosphate + 4-Methyl-5-(2-phosphoethyl)-thiazole + H+ -> Diphosphate + Thiamin monophosphate | cytosol | 2.5.1.3 | WP_009117769.1 | -
TMPK: Thiamine-phosphate kinase | ATP + Thiamin monophosphate -> ADP + Thiamine diphosphate | cytosol | 2.7.4.16 | WP_009118081.1 | -
GLUCYS: Gamma-glutamylcysteine synthetase | ATP + L-Cysteine + L-Glutamate -> ADP + Gamma-L-Glutamyl-L-cysteine + H+ + Phosphate | cytosol | 6.3.2.2 | - | -
GTHS: Glutathione synthetase | ATP + Gamma-L-Glutamyl-L-cysteine + Glycine -> ADP + Reduced glutathione + H+ + Phosphate | cytosol | 6.3.2.3 | WP_009119658.1 | -
GTHOr: Glutathione oxidoreductase | Oxidized glutathione + H+ + NADPH <-> 2 Reduced glutathione + NADP+ | cytosol | 1.8.1.7 | - | -
GLUTRS: Glutamyl-tRNA synthetase | ATP + L-Glutamate + TRNA (Glu) -> AMP + L-Glutamyl-tRNA(Glu) + Diphosphate | cytosol | 6.1.1.24 | WP_009119525.1 | -
GLUTRR: Glutamyl-tRNA reductase | L-Glutamyl-tRNA(Glu) + H+ + NADPH -> L-Glutamate 1-semialdehyde + NADP+ + TRNA (Glu) | cytosol | 1.2.1.70 | WP_009119397.1 | -
G1SAT: Glutamate-1-semialdehyde aminotransferase | L-Glutamate 1-semialdehyde <-> 5-Amino-4-oxopentanoate | cytosol | 5.4.3.8 | WP_009117768.1 | -
PPBNGS: Porphobilinogen synthase | 2 5-Amino-4-oxopentanoate -> H+ + 2 H2O + Porphobilinogen | cytosol | 4.2.1.24 | WP_009119849.1 | -
HMBS: Hydroxymethylbilane synthase | H2O + 4 Porphobilinogen -> Hydroxymethylbilane + 4 Ammonium | cytosol | 4.3.1.8 | WP_009119879.1 | -
UPP3S: Uroporphyrinogen-III synthase | Hydroxymethylbilane -> H2O + Uroporphyrinogen III | cytosol | 4.2.1.75 | WP_009118852.1 | -
UPPDC1: Uroporphyrinogen decarboxylase (uroporphyrinogen III) | 4 H+ + Uroporphyrinogen III -> 4 CO2 + Coproporphyrinogen III | cytosol | 4.1.1.37 | WP_009119384.1 | -
CPPPGO: Coproporphyrinogen oxidase (O2 required) | Coproporphyrinogen III + 2 H+ + O2 -> 2 CO2 + 2 H2O + Protoporphyrinogen IX | cytosol | 1.3.3.3 | WP_040660746.1 | -
PPPGO: Protoporphyrinogen oxidase (aerobic) | 1.5 O2 + Protoporphyrinogen IX -> 3 H2O + Protoporphyrin | cytosol | 1.3.3.4 | WP_009119265.1 or WP_009119568.1 | -
FCLT: Ferrochelatase | Fe2+ + Protoporphyrin -> 2 H+ + Protoheme | cytosol | 4.99.1.1 | WP_009117923.1 | -
CPPPGO2: Oxygen Independent coproporphyrinogen-III oxidase | 2 S-Adenosyl-L-methionine + Coproporphyrinogen III -> 2 CO2 + 2 5'-Deoxyadenosine + 2 L-Methionine + Protoporphyrinogen IX | cytosol | 1.3.99.22 | WP_009117887.1 or WP_009118810.1 | -
5DOAN: 5'-deoxyadenosine nuclosidase | 5'-Deoxyadenosine + H2O -> 5'-deoxyribose + Adenine | cytosol | - | WP_040660383.1 | -
OHPBAT: O-Phospho-4-hydroxy-L-threonine:2-oxoglutarate aminotransferase | L-Glutamate + 2-Oxo-3-hydroxy-4-phosphobutanoate <-> 2-Oxoglutarate + O-Phospho-4-hydroxy-L-threonine | cytosol | 2.6.1.52 | WP_009118199.1 | -
AMPMS: 4-amino-2-methyl-5-phosphomethylpyrimidine synthetase | 5-amino-1-(5-phospho-D-ribosyl)imidazole + H2O -> 4-Amino-2-methyl-5-phosphomethylpyrimidine + 2 Formate + 4 H+ | cytosol | - | WP_009120024.1 | -
PMPK: Phosphomethylpyrimidine kinase | 4-Amino-2-methyl-5-phosphomethylpyrimidine + ATP -> 2-Methyl-4-amino-5-hydroxymethylpyrimidine diphosphate + ADP | cytosol | 2.7.4.7 | WP_040660566.1 | -
AMPMS2: 4-amino-2-methyl-5-phosphomethylpyrimidine synthetase | 5-amino-1-(5-phospho-D-ribosyl)imidazole + H2O + NAD+ -> 4-Amino-2-methyl-5-phosphomethylpyrimidine + 2 Formate + 3 H+ + NADH | cytosol | - | WP_009120024.1 | -
ASPO6: L-aspartate oxidase | L-Aspartate + O2 -> H+ + Hydrogen peroxide + Iminoaspartate | cytosol | 1.4.3.16 | WP_009118260.1 | -
QULNS: Quinolinate synthase | Dihydroxyacetone phosphate + Iminoaspartate -> 2 H2O + Phosphate + Quinolinate | cytosol | 2.5.1.72 | WP_009118261.1 | -
NNDPR: Nicotinate-nucleotide diphosphorylase (carboxylating) | 2 H+ + 5-Phospho-alpha-D-ribose 1-diphosphate + Quinolinate -> CO2 + Nicotinate D-ribonucleotide + Diphosphate | cytosol | 2.4.2.19 | WP_040660018.1 | -
BTS2: Biotin synthase (ala-L producing) | L-Cysteine + Dethiobiotin -> L-Alanine + Biotin + 2 H+ | cytosol | - | WP_009119956.1 | -
BTS3r: Biotin synthase | Dethiobiotin + 2 Sulfur <-> Biotin + Hydrogen sulfide | cytosol | 2.8.1.6 | - | -
BTS4: Biotin synthase | S-Adenosyl-L-methionine + Dethiobiotin + Sulfur -> Biotin + 5'-Deoxyadenosine + H+ + L-Methionine | cytosol | 2.8.1.6 | WP_009119956.1 | -
DB4PS: 3,4-Dihydroxy-2-butanone-4-phosphate synthase | D-Ribulose 5-phosphate -> 3,4-dihydroxy-2-butanone 4-phosphate + Formate + H+ | cytosol | 4.1.99.12 | WP_009118000.1 | -
RBFSa: Riboflavin synthase | 4-(1-D-Ribitylamino)-5-aminouracil + 3,4-dihydroxy-2-butanone 4-phosphate -> 6,7-Dimethyl-8-(1-D-ribityl)lumazine + 2 H2O + Phosphate | cytosol | 2.5.1.78 | WP_009119488.1 or WP_040660109.1 | -
RBFSb: Riboflavin synthase | 2 6,7-Dimethyl-8-(1-D-ribityl)lumazine -> 4-(1-D-Ribitylamino)-5-aminouracil + Riboflavin | cytosol | 2.5.1.9 | WP_040660109.1 | -
RBFK: Riboflavin kinase | ATP + Riboflavin -> ADP + FMN + H+ | cytosol | 2.7.1.26 | WP_040660229.1 | -
FMNAT: FMN adenylyltransferase | ATP + FMN + H+ -> FAD + Diphosphate | cytosol | 2.7.7.2 | WP_040660229.1 | -
FMNRx: FMN reductase | FMN + H+ + NADH -> Reduced FMN + NAD+ | cytosol | 1.5.1.42 | WP_009120099.1 | -
E4PD: Erythrose 4-phosphate dehydrogenase | D-Erythrose 4-phosphate + H2O + NAD+ <-> 4-Phospho-D-erythronate + 2 H+ + NADH | cytosol | 1.2.1.72 | - | -
PERD: Erythronate 4-phosphate (4per) dehydrogenase | 4-Phospho-D-erythronate + NAD+ <-> H+ + NADH + 2-Oxo-3-hydroxy-4-phosphobutanoate | cytosol | 1.1.1.290 | - | -
FADRx: FAD reductase | FAD + H+ + NADH -> FADH2 + NAD+ | cytosol | 1.5.1.45 | WP_009120107.1 | -
GDPDPK: GDP diphosphokinase | ATP + GDP -> AMP + H+ + Guanosine 3',5'-bis(diphosphate) | cytosol | 2.7.6.5 | WP_009118052.1 or WP_009119045.1 | -
PPGPPDP: Guanosine-3',5'-bis(diphosphate) 3'-diphosphatase | H2O + Guanosine 3',5'-bis(diphosphate) -> GDP + Diphosphate | cytosol | 3.1.7.2 | WP_009118052.1 | -
GTPCI: GTP cyclohydrolase I | GTP + H2O -> 2-Amino-4-hydroxy-6-(erythro-1,2,3-trihydroxypropyl)dihydropteridine triphosphate + Formate + H+ | cytosol | 3.5.4.16 | WP_009118511.1 or WP_009119504.1 | -
DNTPPA: Dihydroneopterin triphosphate pyrophosphatase | 2-Amino-4-hydroxy-6-(erythro-1,2,3-trihydroxypropyl)dihydropteridine triphosphate + H2O -> Dihydroneopterin monophosphate + H+ + Diphosphate | cytosol | 3.6.1.67 | WP_009117780.1 or WP_009117950.1 or WP_009120059.1 or WP_040659919.1 or WP_040660515.1 | -
DNMPPA: Dihydroneopterin monophosphate dephosphorylase | Dihydroneopterin monophosphate + H2O -> Dihydroneopterin + Phosphate | cytosol | 3.6.1.- | WP_009117950.1 or WP_040659919.1 or WP_040660515.1 | -
DHNPA2r: Dihydroneopterin aldolase reversible | Dihydroneopterin <-> 6-hydroxymethyl dihydropterin + Glycolaldehyde | cytosol | 4.1.2.25 | WP_009118427.1 | -
HPPK2: 6-hydroxymethyl-dihydropterin pyrophosphokinase | 6-hydroxymethyl dihydropterin + ATP -> 6-hydroxymethyl-dihydropterin pyrophosphate + AMP + H+ | cytosol | 2.7.6.3 | WP_009117727.1 | -
GTPCII2: GTP cyclohydrolase II (25drapp) | GTP + 3 H2O -> 2,5-Diamino-6-(ribosylamino)-4-(3H)-pyrimidinone 5'-phosphate + Formate + 2 H+ + Diphosphate | cytosol | 3.5.4.25 | WP_009118000.1 or WP_009118565.1 | -
DHPPDA2: Diaminohydroxyphosphoribosylaminopryrimidine deaminase (25drapp) | 2,5-Diamino-6-(ribosylamino)-4-(3H)-pyrimidinone 5'-phosphate + H+ + H2O -> 5-Amino-6-(5'-phosphoribosylamino)uracil + Ammonium | cytosol | 3.5.4.26 | WP_009119286.1 | -
APRAUR: 5-amino-6-(5-phosphoribosylamino)uracil reductase | 5-Amino-6-(5'-phosphoribosylamino)uracil + H+ + NADPH -> 5-Amino-6-(5'-phosphoribitylamino)uracil + NADP+ | cytosol | 1.1.1.193 | WP_009119286.1 | -
PMDPHT: Pyrimidine phosphatase | 5-Amino-6-(5'-phosphoribitylamino)uracil + H2O -> 4-(1-D-Ribitylamino)-5-aminouracil + Phosphate | cytosol | 3.1.3.- | WP_009118888.1 | -
GTPDPK: GTP diphosphokinase | ATP + GTP -> AMP + Guanosine 3'-diphosphate 5'-triphosphate + H+ | cytosol | 2.7.6.5 | WP_009119045.1 | -
GDPTPDP: Guanosine 3'-diphosphate 5'-triphosphate 3'-diphosphatase | Guanosine 3'-diphosphate 5'-triphosphate + H2O -> GTP + Diphosphate | cytosol | 3.1.7.2 | WP_009118052.1 | -
GTPDPDP: Guanosine-5'-triphosphate,3'-diphosphate diphosphatase | Guanosine 3'-diphosphate 5'-triphosphate + H2O -> H+ + Phosphate + Guanosine 3',5'-bis(diphosphate) | cytosol | 3.6.1.40 | WP_009118088.1 | -
HMPK1: Hydroxymethylpyrimidine kinase (ATP) | 4-Amino-5-hydroxymethyl-2-methylpyrimidine + ATP -> 4-Amino-2-methyl-5-phosphomethylpyrimidine + ADP + H+ | cytosol | 2.7.1.49 | WP_040660566.1 | -
LIPOCT: Lipoyl(octanoyl) transferase | H+ + Octanoyl-ACP (n-C8:0ACP) -> Acyl carrier protein + Octanoate (protein bound) | cytosol | - | WP_009119299.1 | -
LIPOS: Lipoate synthase | [4Fe-4S] iron-sulfur cluster + 2 S-Adenosyl-L-methionine + H+ + NAD+ + Octanoate (protein bound) -> [2Fe-2S] iron-sulfur cluster + 2 5'-Deoxyadenosine + 2 Fe2+ + Lipoate (protein bound) + 2 L-Methionine + NADH | cytosol | - | WP_009119297.1 | -
BTS5: Biotin synthase | [2Fe-2S] iron-sulfur cluster + S-Adenosyl-L-methionine + Dethiobiotin -> [2Fe-1S] desulfurated iron-sulfur cluster + Biotin + 5'-Deoxyadenosine + H+ + L-Methionine | cytosol | - | WP_009119956.1 | -
I2FE2SR: ISC [2Fe-2S] regeneration | [2Fe-1S] desulfurated iron-sulfur cluster + IscS with bound sulfur + IscU scaffold protein -> 4 H+ + IscS sulfur acceptor protein + IscU with bound [2Fe-2S] cluster | cytosol | - | WP_009119741.1 and WP_009119747.1 | -
ICYSDS: ISC Cysteine desulfuration | L-Cysteine + IscS sulfur acceptor protein -> L-Alanine + IscS with bound sulfur | cytosol | - | WP_009119747.1 | -
I2FE2SS2: ISC [2Fe-2S] Synthesis II | FADH2 + 2 Fe2+ + 2 IscS with bound sulfur + IscU with bound [2Fe-2S] cluster -> FAD + 6 H+ + 2 IscS sulfur acceptor protein + IscU with two bound [2Fe-2S] clusters | cytosol | - | WP_009119741.1 and WP_009119747.1 and WP_040660707.1 | -
I4FE4SR: ISC [4Fe-4S] Reduction | FADH2 + 2 H+ + IscU with two bound [2Fe-2S] clusters -> FAD + IscU with bound [4Fe-4S] cluster | cytosol | - | WP_009119741.1 | -
I4FE4ST: ISC [4Fe-4S] Transfer | 4 H+ + IscU with bound [4Fe-4S] cluster -> [4Fe-4S] iron-sulfur cluster + IscU scaffold protein | cytosol | - | WP_009119738.1 and WP_009119741.1 | -
I2FE2ST: ISC [2Fe-2S] Transfer | 4 H+ + IscU with bound [2Fe-2S] cluster -> [2Fe-2S] iron-sulfur cluster + IscU scaffold protein | cytosol | - | WP_009119738.1 and WP_009119741.1 | -
MOHMT: 3-methyl-2-oxobutanoate hydroxymethyltransferase | 3-Methyl-2-oxobutanoate + H2O + 5,10-Methylenetetrahydrofolate -> 2-Dehydropantoate + 5,6,7,8-Tetrahydrofolate | cytosol | 2.1.2.11 | WP_040660098.1 | -
DPR: 2-dehydropantoate 2-reductase | 2-Dehydropantoate + H+ + NADPH -> NADP+ + (R)-Pantoate | cytosol | 1.1.1.169 | - | -
PANTS: Pantothenate synthase | Beta-Alanine + ATP + (R)-Pantoate -> AMP + H+ + (R)-Pantothenate + Diphosphate | cytosol | 6.3.2.1 | WP_040659882.1 | -
PNTK: Pantothenate kinase | ATP + (R)-Pantothenate -> D-4'-Phosphopantothenate + ADP + H+ | cytosol | 2.7.1.33 | WP_009120159.1 | -
NADDP: NAD diphosphatase | H2O + NAD+ -> AMP + 2 H+ + NMN | cytosol | 3.6.1.9 | WP_009119847.1 | -
NMNAT: Nicotinamide-nucleotide adenylyltransferase | ATP + H+ + NMN -> NAD+ + Diphosphate | cytosol | 2.7.7.18 | WP_009119959.1 | -
NADK: NAD kinase | ATP + NAD+ -> ADP + H+ + NADP+ | cytosol | 2.7.1.23 | WP_040660765.1 | -
NADS1: NAD synthase (nh3) | ATP + Deamino-NAD+ + Ammonium -> AMP + H+ + NAD+ + Diphosphate | cytosol | 6.3.1.5 | WP_009118530.1 | -
NAMNPP: Nicotinic acid mononucleotide pyrophosphorylase | ATP + H2O + Nicotinate + 5-Phospho-alpha-D-ribose 1-diphosphate -> ADP + Nicotinate D-ribonucleotide + Phosphate + Diphosphate | cytosol | 6.3.4.21 | WP_009118502.1 | -
NPHS: Naphthoate synthase | O-Succinylbenzoyl-CoA -> CoA + 1,4-Dihydroxy-2-naphthoate | cytosol | 4.1.3.36 | - | -
PPCDC: Phosphopantothenoylcysteine decarboxylase | N-((R)-4-Phosphopantothenoyl)-L-cysteine + H+ -> CO2 + Pantetheine 4'-phosphate | cytosol | 4.1.1.36 | WP_009118552.1 | -
PTPATi: Pantetheine-phosphate adenylyltransferase | ATP + H+ + Pantetheine 4'-phosphate -> Dephospho-CoA + Diphosphate | cytosol | 2.7.7.3 | WP_009120075.1 | -
DPCOAK: Dephospho-CoA kinase | ATP + Dephospho-CoA -> ADP + CoA + H+ | cytosol | 2.7.1.24 | WP_009119752.1 | -
PYDXK: Pyridoxal kinase | ATP + Pyridoxal -> ADP + H+ + Pyridoxal 5'-phosphate | cytosol | 2.7.1.35 | - | -
RNMK: Ribosylnicotinamide kinase | ATP + N Ribosylnicotinamide C11H15N2O5 -> ADP + H+ + NMN | cytosol | 2.7.1.22 | - | -

Genes: WP_040660383.1, WP_009118469.1, WP_009119873.1, WP_009118047.1, WP_009119382.1, WP_009118215.1, WP_009120024.1, WP_009119286.1, WP_009118260.1, WP_009119956.1, WP_009119676.1, WP_040660746.1, WP_009117887.1, WP_009118810.1, WP_009118000.1, WP_009118526.1, WP_009118691.1, WP_009119294.1, WP_009118196.1, WP_009118427.1, WP_040659932.1, WP_009119269.1, WP_009118917.1, WP_040659897.1, WP_009117950.1, WP_040659919.1, WP_040660515.1, WP_009117780.1, WP_009120059.1, WP_009119752.1, WP_009119120.1, WP_009119718.1, WP_009120107.1, WP_009117923.1, WP_040660229.1, WP_009120099.1, WP_009117768.1, WP_009118052.1, WP_009119045.1, WP_009119397.1, WP_009119525.1, WP_040660317.1, WP_009119658.1, WP_009118511.1, WP_009119504.1, WP_009118565.1, WP_009118088.1, WP_009119316.1, WP_009119879.1, WP_040660566.1, WP_009117727.1, WP_009119741.1, WP_009119747.1, WP_040660707.1, WP_009119738.1, WP_009119299.1, WP_009119297.1, WP_009118634.1, WP_009118709.1, WP_009118710.1, WP_040660098.1, WP_009119847.1, WP_040660765.1, WP_009118530.1, WP_009118502.1, WP_009119959.1, WP_040660018.1, WP_009118614.1, WP_009118199.1, WP_009118788.1, WP_009119417.1, WP_040659882.1, WP_009118390.1, WP_009119398.1, WP_009118249.1, WP_009118915.1, WP_009118888.1, WP_009120159.1, WP_009119849.1, WP_009118552.1, WP_009119265.1, WP_009119568.1, WP_009120075.1, WP_009118261.1, WP_009119488.1, WP_040660109.1, WP_009118081.1, WP_009120120.1, WP_009117769.1, WP_009119111.1, WP_009118852.1, WP_009119384.1